Nucleotide metabolism - Streptomyces griseorubiginosus
KEGG pathway sge01232
Organism: Streptomyces griseorubiginosus (Prokaryotes > Bacteria > Actinomycetota > Streptomyces)
The steps and any description are KEGG's general ones. This genome's genes are matched to them by orthology.
Class: Pathway map

## Deoxyribonucleotide biosynthesis, ADP/GDP/CDP/UDP => dATP/dGTP/dCTP/dUTP (module M00053, complete in this genome)
(1) ADP => dADP. dADP + Thioredoxin disulfide + H2O <=> Thioredoxin + ADP (R02017, EC 1.17.4.1). Catalysed by ribonucleoside-diphosphate reductase alpha chain: nrdJ (DWG14_02237), nrdA (DWG14_02909); ribonucleoside-diphosphate reductase beta chain: nrdB (DWG14_02910).
(2) dADP <=> dATP. ATP + dADP <=> ADP + dATP (R01137, EC 2.7.4.6). Catalysed by nucleoside-diphosphate kinase: ndkA (DWG14_05549).
(3) New starting compound: GDP => dGDP. dGDP + Thioredoxin disulfide + H2O <=> GDP + Thioredoxin (R02019, EC 1.17.4.1). Catalysed by ribonucleoside-diphosphate reductase alpha chain: nrdJ, nrdA; ribonucleoside-diphosphate reductase beta chain: nrdB.
(4) dGDP <=> dGTP. ATP + dGDP <=> ADP + dGTP (R01857, EC 2.7.4.6). Catalysed by nucleoside-diphosphate kinase: ndkA.
(5) New starting compound: CDP => dCDP. dCDP + Thioredoxin disulfide + H2O <=> Thioredoxin + CDP (R02024, EC 1.17.4.1). Catalysed by ribonucleoside-diphosphate reductase alpha chain: nrdJ, nrdA; ribonucleoside-diphosphate reductase beta chain: nrdB.
(6) dCDP <=> dCTP. ATP + dCDP <=> ADP + dCTP (R02326, EC 2.7.4.6). Catalysed by nucleoside-diphosphate kinase: ndkA.
(7) New starting compound: UDP <=> dUDP. dUDP + Thioredoxin disulfide + H2O <=> Thioredoxin + UDP (R02018, EC 1.17.4.1). Catalysed by ribonucleoside-diphosphate reductase alpha chain: nrdJ, nrdA; ribonucleoside-diphosphate reductase beta chain: nrdB.
(8) dUDP <=> dUTP. ATP + dUDP <=> ADP + dUTP (R02331, EC 2.7.4.6). Catalysed by nucleoside-diphosphate kinase: ndkA.

## Pyrimidine deoxyribonucleotide biosynthesis, UDP => dTTP (module M00938, complete in this genome)
(1) UDP <=> dUDP. Reaction R02018 (nrdJ, nrdA, nrdB), as in step 7 of module M00053.
(2) dUDP <=> dUTP. Reaction R02331 (ndkA), as in step 8 of module M00053.
(3) dUTP => dUMP. dUTP + H2O <=> dUMP + Diphosphate (R02100, EC 3.6.1.23). Catalysed by dUTP diphosphatase: dut (DWG14_02174).
(4) dUMP => dTMP. 5,10-Methylenetetrahydrofolate + dUMP + NADPH + H+ <=> Tetrahydrofolate + dTMP + NADP+ (R06613, EC 2.1.1.148). Catalysed by thymidylate synthase (FAD): thyX (DWG14_02315).
(5) dTMP => dTDP. ATP + dTMP <=> ADP + dTDP (R02094, EC 2.7.4.9). Catalysed by dTMP kinase: tmk (DWG14_03826).
(6) dTDP <=> dTTP. ATP + dTDP <=> ADP + dTTP (R02093, EC 2.7.4.6). Catalysed by nucleoside-diphosphate kinase: ndkA.

## Guanine ribonucleotide biosynthesis, IMP => GDP,GTP (module M00050, complete in this genome)
(1) IMP => Xanthosine 5'-phosphate. IMP + NAD+ + H2O <=> Xanthosine 5'-phosphate + NADH + H+ (R01130, EC 1.1.1.205). Catalysed by IMP dehydrogenase: DWG14_03367, guaB_4 (DWG14_03368).
(2) Xanthosine 5'-phosphate => GMP. ATP + Xanthosine 5'-phosphate + Ammonia <=> AMP + Diphosphate + GMP (R01230, EC 6.3.5.2). Catalysed by GMP synthase (glutamine-hydrolysing): guaA (DWG14_03350). Alternatively: ATP + Xanthosine 5'-phosphate + L-Glutamine + H2O <=> AMP + Diphosphate + GMP + L-Glutamate (R01231, EC 6.3.5.2). Catalysed by GMP synthase (glutamine-hydrolysing): guaA.
(3) GMP <=> GDP. ATP + GMP <=> ADP + GDP (R00332, EC 2.7.4.8). Catalysed by guanylate kinase: gmk (DWG14_07019).
(4) GDP <=> GTP. ATP + GDP <=> ADP + GTP (R00330, EC 2.7.4.6). Catalysed by nucleoside-diphosphate kinase: ndkA.

## Pyrimidine ribonucleotide biosynthesis, UMP => UDP/UTP,CDP/CTP (module M00052, complete in this genome)
(1) UMP <=> UDP. ATP + UMP <=> ADP + UDP (R00158, EC 2.7.4.22). Catalysed by uridylate kinase: pyrH (DWG14_02444).
(2) UDP <=> UTP. ATP + UDP <=> ADP + UTP (R00156, EC 2.7.4.6). Catalysed by nucleoside-diphosphate kinase: ndkA.
(3) UTP => CTP. ATP + UTP + Ammonia <=> ADP + Orthophosphate + CTP (R00571, EC 6.3.4.2). Catalysed by CTP synthase: pyrG (DWG14_06646). Alternatively: ATP + UTP + L-Glutamine + H2O <=> ADP + Orthophosphate + CTP + L-Glutamate (R00573, EC 6.3.4.2). Catalysed by CTP synthase: pyrG.
(4) CTP <=> CDP. ATP + CDP <=> ADP + CTP (R00570, EC 2.7.4.6). Catalysed by nucleoside-diphosphate kinase: ndkA.

## Adenine ribonucleotide degradation, AMP => Urate (module M00958, complete in this genome)
(1) AMP => IMP. Reaction R00181. No gene is listed for this step.
(2) IMP => Inosine. IMP + H2O <=> Inosine + Orthophosphate (R01126, EC 3.1.3.5). Catalysed by 5'-nucleotidase: yhcR (DWG14_04541); 5'-nucleotidase: nagD (DWG14_05263); 5'-nucleotidase / UDP-sugar diphosphatase: DWG14_03632.
(3) From the substrate of step 1: AMP => Adenosine. AMP + H2O <=> Adenosine + Orthophosphate (R00183, EC 3.1.3.5). Catalysed by 5'-nucleotidase: yhcR; 5'-nucleotidase: nagD; 5'-nucleotidase / UDP-sugar diphosphatase: DWG14_03632.
(4) Adenosine => Inosine. Adenosine + H2O <=> Inosine + Ammonia (R01560, EC 3.5.4.4). Catalysed by adenosine deaminase: add_1 (DWG14_03202), DWG14_03483, add_2 (DWG14_07863); purine-nucleoside/S-methyl-5'-thioadenosine phosphorylase / adenosine deaminase: DWG14_06252.
(5) Inosine <=> Hypoxanthine. Inosine + Orthophosphate <=> Hypoxanthine + alpha-D-Ribose 1-phosphate (R01863, EC 2.4.2.1). Catalysed by purine-nucleoside phosphorylase: punA (DWG14_03184); purine-nucleoside/S-methyl-5'-thioadenosine phosphorylase / adenosine deaminase: DWG14_06252.
(6) Hypoxanthine => Xanthine. Hypoxanthine + NAD+ + H2O <=> Xanthine + NADH + H+ (R01768, EC 1.17.1.4). Catalysed by xanthine dehydrogenase YagR molybdenum-binding subunit: yagR (DWG14_00816); xanthine dehydrogenase YagS FAD-binding subunit: yagS (DWG14_00815); xanthine dehydrogenase YagT iron-sulfur-binding subunit: yagT (DWG14_00814).
(7) Xanthine => Urate. Xanthine + NAD+ + H2O <=> Urate + NADH + H+ (R02103, EC 1.17.1.4). Catalysed by xanthine dehydrogenase YagR molybdenum-binding subunit: yagR; xanthine dehydrogenase YagS FAD-binding subunit: yagS; xanthine dehydrogenase YagT iron-sulfur-binding subunit: yagT.

## Adenine ribonucleotide biosynthesis, IMP => ADP,ATP (module M00049, complete in this genome)
(1) IMP => N6-(1,2-Dicarboxyethyl)-AMP. GTP + IMP + L-Aspartate <=> GDP + Orthophosphate + N6-(1,2-Dicarboxyethyl)-AMP (R01135, EC 6.3.4.4). Catalysed by adenylosuccinate synthase: purA (DWG14_03933).
(2) N6-(1,2-Dicarboxyethyl)-AMP => AMP. N6-(1,2-Dicarboxyethyl)-AMP <=> Fumarate + AMP (R01083, EC 4.3.2.2). Catalysed by adenylosuccinate lyase: purB (DWG14_07216).
(3) AMP <=> ADP. ATP + AMP <=> 2 ADP (R00127, EC 2.7.4.3). Catalysed by adenylate kinase: adk (DWG14_03430).
(4) ADP <=> ATP. ATP + NDP <=> ADP + Nucleoside triphosphate (R00331, EC 2.7.4.6). Catalysed by nucleoside-diphosphate kinase: ndkA.

## Guanine ribonucleotide degradation, GMP => Urate (module M00959, partly present)
(1) GMP => Guanosine. GMP + H2O <=> Guanosine + Orthophosphate (R01227, EC 3.1.3.5). Catalysed by 5'-nucleotidase: yhcR; 5'-nucleotidase: nagD; 5'-nucleotidase / UDP-sugar diphosphatase: DWG14_03632.
(2) Guanosine <=> Guanine. Guanosine + Orthophosphate <=> Guanine + alpha-D-Ribose 1-phosphate (R02147, EC 2.4.2.1). Catalysed by purine-nucleoside phosphorylase: punA; purine-nucleoside/S-methyl-5'-thioadenosine phosphorylase / adenosine deaminase: DWG14_06252.
(3) Guanine => Xanthine. Reaction R01676. No gene is listed for this step.
(4) Xanthine => Urate. Reaction R02103 (yagR, yagS, yagT), as in step 7 of module M00958.

## Further reactions
  Adenine <=> AMP. AMP + Diphosphate <=> Adenine + 5-Phospho-alpha-D-ribose 1-diphosphate (R00190, EC 2.4.2.7). Catalysed by adenine phosphoribosyltransferase: apt_1 (DWG14_05247), apt_2 (DWG14_06982).
  Adenine => Hypoxanthine. Adenine + H2O <=> Hypoxanthine + Ammonia (R01244, EC 3.5.4.2). Catalysed by adenine deaminase: DWG14_05635.
  Hypoxanthine => IMP. IMP + Diphosphate <=> Hypoxanthine + 5-Phospho-alpha-D-ribose 1-diphosphate (R01132, EC 2.4.2.8). Catalysed by hypoxanthine phosphoribosyltransferase: hpt (DWG14_03783).
  GMP => IMP. IMP + Ammonia + NADP+ <=> GMP + NADPH + H+ (R01134, EC 1.7.1.7). Catalysed by GMP reductase: guaB1 (DWG14_07032).
  dGTP => Deoxyguanosine. dGTP + H2O <=> Deoxyguanosine + Triphosphate (R01856, EC 3.1.5.1). Catalysed by dGTPase: dgt (DWG14_05722).
  dGMP => Deoxyguanosine. dGMP + H2O <=> Deoxyguanosine + Orthophosphate (R01968, EC 3.1.3.5). Catalysed by 5'-nucleotidase: yhcR; 5'-nucleotidase: nagD; 5'-nucleotidase / UDP-sugar diphosphatase: DWG14_03632.
  Deoxyguanosine <=> Guanine. Deoxyguanosine + Orthophosphate <=> Guanine + 2-Deoxy-D-ribose 1-phosphate (R01969, EC 2.4.2.1). Catalysed by purine-nucleoside phosphorylase: punA.
  Guanine => GMP. GMP + Diphosphate <=> Guanine + 5-Phospho-alpha-D-ribose 1-diphosphate (R01229, EC 2.4.2.8). Catalysed by hypoxanthine phosphoribosyltransferase: hpt.
  dGMP <=> dGDP. ATP + dGMP <=> ADP + dGDP (R02090, EC 2.7.4.8). Catalysed by guanylate kinase: gmk.
  Cytosine => Uracil. Cytosine + H2O <=> Uracil + Ammonia (R00974, EC 3.5.4.1). Catalysed by cytosine/creatinine deaminase: codAch2 (DWG14_03493); cytosine/creatinine deaminase: tadA_1 (DWG14_03611).
  Uracil => UMP. UMP + Diphosphate <=> Uracil + 5-Phospho-alpha-D-ribose 1-diphosphate (R00966, EC 2.4.2.9). Catalysed by uracil phosphoribosyltransferase: upp (DWG14_04410); pyrimidine operon attenuation protein / uracil phosphoribosyltransferase: pyrR (DWG14_07010).
  UMP => Uridine. UMP + H2O <=> Uridine + Orthophosphate (R00963, EC 3.1.3.5). Catalysed by 5'-nucleotidase: yhcR; 5'-nucleotidase: nagD; 5'-nucleotidase / UDP-sugar diphosphatase: DWG14_03632.
  Uridine => UMP. ATP + Uridine <=> ADP + UMP (R00964, EC 2.7.1.48). Catalysed by uridine kinase: udk_2 (DWG14_03193).
  Uridine => UMP. GTP + Uridine <=> GDP + UMP (R00968, EC 2.7.1.48). Catalysed by uridine kinase: udk_2.
  CMP => Cytidine. CMP + H2O <=> Cytidine + Orthophosphate (R00511, EC 3.1.3.5). Catalysed by 5'-nucleotidase: yhcR; 5'-nucleotidase: nagD; 5'-nucleotidase / UDP-sugar diphosphatase: DWG14_03632.
  Cytidine => CMP. ATP + Cytidine <=> ADP + CMP (R00513, EC 2.7.1.48). Catalysed by uridine kinase: udk_2.
  CMP <=> CDP. ATP + CMP <=> ADP + CDP (R00512, EC 2.7.4.25). Catalysed by CMP/dCMP kinase: cmk (DWG14_06663).
  Cytidine => CMP. GTP + Cytidine <=> GDP + CMP (R00517, EC 2.7.1.48). Catalysed by uridine kinase: udk_2.
  Cytidine => Uridine. Cytidine + H2O <=> Uridine + Ammonia (R01878, EC 3.5.4.5). Catalysed by cytidine deaminase: cdd (DWG14_03211), bsr (DWG14_04382).
  dUMP => dUDP. ATP + dUMP <=> ADP + dUDP (R02098, EC 2.7.4.9). Catalysed by dTMP kinase: tmk.
  dUMP => Deoxyuridine. dUMP + H2O <=> Deoxyuridine + Orthophosphate (R02102, EC 3.1.3.5). Catalysed by 5'-nucleotidase: yhcR; 5'-nucleotidase: nagD; 5'-nucleotidase / UDP-sugar diphosphatase: DWG14_03632.
  Deoxyuridine => dUMP. ATP + Deoxyuridine <=> ADP + dUMP (R02099, EC 2.7.1.21). Catalysed by thymidine kinase: tdk (DWG14_02189).
  dCMP => Deoxycytidine. dCMP + H2O <=> Deoxycytidine + Orthophosphate (R01664, EC 3.1.3.5). Catalysed by 5'-nucleotidase: yhcR; 5'-nucleotidase: nagD; 5'-nucleotidase / UDP-sugar diphosphatase: DWG14_03632.
  dCMP <=> dCDP. ATP + dCMP <=> ADP + dCDP (R01665, EC 2.7.4.25). Catalysed by CMP/dCMP kinase: cmk.
  Deoxycytidine => Deoxyuridine. Deoxycytidine + H2O <=> Deoxyuridine + Ammonia (R02485, EC 3.5.4.5). Catalysed by cytidine deaminase: cdd, bsr.
  dCTP => dUTP. dCTP + H2O <=> dUTP + Ammonia (R02325, EC 3.5.4.13). Catalysed by dCTP deaminase: dcd_1 (DWG14_03633), dcd_2 (DWG14_03634), dcd_3 (DWG14_04011).
  dTMP => Thymidine. dTMP + H2O <=> Thymidine + Orthophosphate (R01569, EC 3.1.3.5). Catalysed by 5'-nucleotidase: yhcR; 5'-nucleotidase: nagD; 5'-nucleotidase / UDP-sugar diphosphatase: DWG14_03632.
  Thymidine => dTMP. ATP + Thymidine <=> ADP + dTMP (R01567, EC 2.7.1.21). Catalysed by thymidine kinase: tdk.
  Thymidine <=> Thymine. Thymidine + Orthophosphate <=> Thymine + 2-Deoxy-D-ribose 1-phosphate (R01570, EC 2.4.2.4). Catalysed by thymidine phosphorylase: deoA (DWG14_03210).
  dTTP => dTMP. dTTP + H2O <=> dTMP + Diphosphate (R11323, EC 3.6.1.-). Catalysed by nucleoside triphosphate pyrophosphatase: DWG14_03178.
  Adenosine <=> AMP. ATP + Adenosine <=> ADP + AMP (R00185, EC 2.7.1.20). Catalysed by adenosine kinase: adoK (DWG14_06173).
  Adenosine <=> Adenine. Adenosine + Orthophosphate <=> Adenine + alpha-D-Ribose 1-phosphate (R01561, EC 2.4.2.1). Catalysed by purine-nucleoside phosphorylase: punA; purine-nucleoside/S-methyl-5'-thioadenosine phosphorylase / adenosine deaminase: DWG14_06252.
  Xanthine => Xanthosine 5'-phosphate. Xanthosine 5'-phosphate + Diphosphate <=> Xanthine + 5-Phospho-alpha-D-ribose 1-diphosphate (R02142, EC 2.4.2.8). Catalysed by hypoxanthine phosphoribosyltransferase: hpt.
  Xanthosine 5'-phosphate => Xanthosine. Xanthosine 5'-phosphate + H2O <=> Xanthosine + Orthophosphate (R02719, EC 3.1.3.5). Catalysed by 5'-nucleotidase: yhcR; 5'-nucleotidase: nagD; 5'-nucleotidase / UDP-sugar diphosphatase: DWG14_03632.
  Xanthosine <=> Xanthine. Xanthosine + Orthophosphate <=> Xanthine + alpha-D-Ribose 1-phosphate (R02297, EC 2.4.2.1). Catalysed by purine-nucleoside phosphorylase: punA.
  UTP => UMP. UTP + H2O <=> UMP + Diphosphate (R00662, EC 3.6.1.-). Catalysed by nucleoside triphosphate pyrophosphatase: DWG14_03178.
  CTP => CMP. CTP + H2O <=> CMP + Diphosphate (R00515, EC 3.6.1.-). Catalysed by nucleoside triphosphate pyrophosphatase: DWG14_03178.
  XTP => Xanthosine 5'-phosphate. XTP + H2O <=> Xanthosine 5'-phosphate + Diphosphate (R02720, EC 3.6.1.66). Catalysed by XTP/dITP diphosphohydrolase: DWG14_05216.
  dIDP <=> dITP. ATP + dIDP <=> ADP + dITP (R03530, EC 2.7.4.6). Catalysed by nucleoside-diphosphate kinase: ndkA.
  dITP => 2'-Deoxyinosine 5'-phosphate. dITP + H2O <=> 2'-Deoxyinosine 5'-phosphate + Diphosphate (R03531, EC 3.6.1.66). Catalysed by XTP/dITP diphosphohydrolase: DWG14_05216.
  2'-Deoxyinosine 5'-phosphate => Deoxyinosine. 2'-Deoxyinosine 5'-phosphate + H2O <=> Deoxyinosine + Orthophosphate (R12958, EC 3.1.3.5). Catalysed by 5'-nucleotidase: yhcR; 5'-nucleotidase: nagD; 5'-nucleotidase / UDP-sugar diphosphatase: DWG14_03632.
  Deoxyinosine <=> Hypoxanthine. Deoxyinosine + Orthophosphate <=> Hypoxanthine + 2-Deoxy-D-ribose 1-phosphate (R02748, EC 2.4.2.1). Catalysed by purine-nucleoside phosphorylase: punA.
  IDP <=> ITP. ATP + IDP <=> ADP + ITP (R00722, EC 2.7.4.6). Catalysed by nucleoside-diphosphate kinase: ndkA.
  dAMP <=> dADP. ATP + dAMP <=> ADP + dADP (R01547, EC 2.7.4.3). Catalysed by adenylate kinase: adk.
  dAMP => Deoxyadenosine. dAMP + H2O <=> Deoxyadenosine + Orthophosphate (R02088, EC 3.1.3.5). Catalysed by 5'-nucleotidase: yhcR; 5'-nucleotidase: nagD; 5'-nucleotidase / UDP-sugar diphosphatase: DWG14_03632.
  Deoxyadenosine => Deoxyinosine. Deoxyadenosine + H2O <=> Deoxyinosine + Ammonia (R02556, EC 3.5.4.4). Catalysed by adenosine deaminase: add_1, DWG14_03483, add_2.
  Deoxyadenosine <=> Adenine. Deoxyadenosine + Orthophosphate <=> Adenine + 2-Deoxy-D-ribose 1-phosphate (R02557, EC 2.4.2.1). Catalysed by purine-nucleoside phosphorylase: punA.

## Modules complete in this genome
  Adenine ribonucleotide biosynthesis, IMP => ADP,ATP (M00049)
  Guanine ribonucleotide biosynthesis, IMP => GDP,GTP (M00050)
  Pyrimidine ribonucleotide biosynthesis, UMP => UDP/UTP,CDP/CTP (M00052)
  Deoxyribonucleotide biosynthesis, ADP/GDP/CDP/UDP => dATP/dGTP/dCTP/dUTP (M00053)
  Pyrimidine deoxyribonucleotide biosynthesis, UDP => dTTP (M00938)
  Adenine ribonucleotide degradation, AMP => Urate (M00958)
